# Carbon metabolism - Romboutsia hominis
KEGG pathway rhom01200
Organism: Romboutsia hominis (Prokaryotes > Bacteria > Clostridia > Romboutsia)
Projected from a reference pathway through KEGG orthologs, so not all of it need apply to this organism.
Only part of this genome's gene assignments is listed here.
Class: Pathway map

Glycolysis (Embden-Meyerhof pathway), glucose => pyruvate (module M00001, complete in this genome)
1) alpha-D-Glucose => alpha-D-Glucose 6-phosphate. ATP + alpha-D-Glucose <=> ADP + alpha-D-Glucose 6-phosphate (R01786, EC 2.7.1.2). Catalysed by glucokinase: FRIFI_0553.
2) alpha-D-Glucose 6-phosphate <=> D-Fructose 6-phosphate (R13199, EC 5.3.1.9). Catalysed by glucose-6-phosphate isomerase: FRIFI_0126.
3) D-Fructose 6-phosphate => D-Fructose 1,6-bisphosphate. ATP + D-Fructose 6-phosphate <=> ADP + D-Fructose 1,6-bisphosphate (R00756, EC 2.7.1.11). Catalysed by 6-phosphofructokinase 1: FRIFI_0103.
4) D-Fructose 1,6-bisphosphate <=> Glycerone phosphate + D-Glyceraldehyde 3-phosphate (R01068, EC 4.1.2.13). Catalysed by fructose-bisphosphate aldolase, class II: FRIFI_2546.
5) Glycerone phosphate <=> D-Glyceraldehyde 3-phosphate. D-Glyceraldehyde 3-phosphate <=> Glycerone phosphate (R01015, EC 5.3.1.1). Catalysed by triosephosphate isomerase (TIM): FRIFI_0183.
6) D-Glyceraldehyde 3-phosphate <=> 3-Phospho-D-glyceroyl phosphate. D-Glyceraldehyde 3-phosphate + Orthophosphate + NAD+ <=> 3-Phospho-D-glyceroyl phosphate + NADH + H+ (R01061, EC 1.2.1.12). Catalysed by glyceraldehyde 3-phosphate dehydrogenase (phosphorylating): FRIFI_0181.
7) 3-Phospho-D-glyceroyl phosphate <=> 3-Phospho-D-glycerate. ATP + 3-Phospho-D-glycerate <=> ADP + 3-Phospho-D-glyceroyl phosphate (R01512, EC 2.7.2.3). Catalysed by phosphoglycerate kinase: FRIFI_0182.
8) 3-Phospho-D-glycerate <=> 2-Phospho-D-glycerate. 2-Phospho-D-glycerate <=> 3-Phospho-D-glycerate (R01518, EC 5.4.2.12). Catalysed by 2,3-bisphosphoglycerate-independent phosphoglycerate mutase: FRIFI_0184.
9) 2-Phospho-D-glycerate <=> Phosphoenolpyruvate. 2-Phospho-D-glycerate <=> Phosphoenolpyruvate + H2O (R00658, EC 4.2.1.11). Catalysed by enolase 1/2/3: FRIFI_0185.
10) Phosphoenolpyruvate => Pyruvate. ATP + Pyruvate <=> ADP + Phosphoenolpyruvate (R00200, EC 2.7.1.40). Catalysed by pyruvate kinase: FRIFI_0104.

Pentose phosphate pathway, non-oxidative phase, fructose-6P => ribose-5P (module M00007, complete in this genome)
1) D-Fructose 6-phosphate + D-Glyceraldehyde 3-phosphate <=> D-Erythrose 4-phosphate + D-Xylulose 5-phosphate. Reaction R01067.
2) D-Erythrose 4-phosphate + D-Fructose 6-phosphate <=> Sedoheptulose 7-phosphate + D-Glyceraldehyde 3-phosphate. Sedoheptulose 7-phosphate + D-Glyceraldehyde 3-phosphate <=> D-Erythrose 4-phosphate + D-Fructose 6-phosphate (R08575, EC 2.2.1.2). Catalysed by transaldolase: FRIFI_0685.
3) Sedoheptulose 7-phosphate + D-Glyceraldehyde 3-phosphate <=> D-Ribose 5-phosphate + D-Xylulose 5-phosphate. Reaction R01641.
4) D-Xylulose 5-phosphate <=> D-Ribulose 5-phosphate. D-Ribulose 5-phosphate <=> D-Xylulose 5-phosphate (R01529, EC 5.1.3.1). Catalysed by ribulose-phosphate 3-epimerase: FRIFI_2209.
5) D-Ribulose 5-phosphate <=> D-Ribose 5-phosphate. D-Ribose 5-phosphate <=> D-Ribulose 5-phosphate (R01056, EC 5.3.1.6). Catalysed by ribose 5-phosphate isomerase B: FRIFI_0053.

Pyruvate oxidation, pyruvate => acetyl-CoA (module M00307, complete in this genome)
1) Pyruvate + Thiamin diphosphate => 2-(alpha-Hydroxyethyl)thiamine diphosphate. Reaction R00014.
2) 2-(alpha-Hydroxyethyl)thiamine diphosphate + Enzyme N6-(lipoyl)lysine => [Dihydrolipoyllysine-residue acetyltransferase] S-acetyldihydrolipoyllysine + Thiamin diphosphate. Reaction R03270.
3) [Dihydrolipoyllysine-residue acetyltransferase] S-acetyldihydrolipoyllysine => Acetyl-CoA + Enzyme N6-(dihydrolipoyl)lysine. Reaction R02569.
  Alternative to steps 1-3: Pyruvate => Acetyl-CoA. Pyruvate + CoA + NAD+ <=> Acetyl-CoA + CO2 + NADH + H+ (R00209, EC 1.2.1.104). Catalysed by dihydrolipoyl dehydrogenase: FRIFI_2471. Alternatively: 2 Reduced ferredoxin + Acetyl-CoA + CO2 + 2 H+ <=> 2 Oxidized ferredoxin + Pyruvate + CoA (R01196, EC 1.2.7.1, 1.2.7.11). Catalysed by 2-oxoglutarate/2-oxoacid ferredoxin oxidoreductase subunit alpha: FRIFI_2696; pyruvate-ferredoxin/flavodoxin oxidoreductase: FRIFI_0352. Alternatively: Pyruvate + CoA + Oxidized flavodoxin <=> Acetyl-CoA + CO2 + Reduced flavodoxin (R10866, EC 1.2.8.1). Catalysed by pyruvate-ferredoxin/flavodoxin oxidoreductase: FRIFI_0352.
4) Enzyme N6-(dihydrolipoyl)lysine => Enzyme N6-(lipoyl)lysine. Enzyme N6-(dihydrolipoyl)lysine + NAD+ <=> Enzyme N6-(lipoyl)lysine + NADH + H+ (R07618, EC 1.8.1.4). Catalysed by dihydrolipoyl dehydrogenase: FRIFI_2471.

Cysteine biosynthesis, serine => cysteine (module M00021, complete in this genome)
1) L-Serine => O-Acetyl-L-serine. L-Serine + Acetyl-CoA <=> O-Acetyl-L-serine + CoA (R00586, EC 2.3.1.30). Catalysed by serine O-acetyltransferase: FRIFI_0819.
2) O-Acetyl-L-serine + Hydrogen sulfide => L-Cysteine. O-Acetyl-L-serine + Hydrogen sulfide <=> L-Cysteine + Acetate (R00897, EC 2.5.1.47). Catalysed by cysteine synthase: FRIFI_0818.

Reductive pentose phosphate cycle (Calvin cycle) (module M00165, partly present)
1) CO2 + D-Ribulose 1,5-bisphosphate => 3-Phospho-D-glycerate. Reaction R00024.
2) 3-Phospho-D-glycerate <=> 3-Phospho-D-glyceroyl phosphate. Reaction R01512 (FRIFI_0182), as in step 7 of module M00001.
3) 3-Phospho-D-glyceroyl phosphate <=> D-Glyceraldehyde 3-phosphate. Reaction R01061 (FRIFI_0181), as in step 6 of module M00001.
4) D-Glyceraldehyde 3-phosphate <=> Glycerone phosphate. Reaction R01015 (FRIFI_0183), as in step 5 of module M00001.
5) D-Glyceraldehyde 3-phosphate + Glycerone phosphate <=> D-Fructose 1,6-bisphosphate. Reaction R01068 (FRIFI_2546), as in step 4 of module M00001.
6) D-Fructose 1,6-bisphosphate => D-Fructose 6-phosphate. D-Fructose 1,6-bisphosphate + H2O <=> D-Fructose 6-phosphate + Orthophosphate (R00762, EC 3.1.3.11). Catalysed by fructose-1,6-bisphosphatase II: FRIFI_0044.
7) D-Fructose 6-phosphate + D-Glyceraldehyde 3-phosphate <=> D-Erythrose 4-phosphate + D-Xylulose 5-phosphate. Reaction R01067.
8) D-Erythrose 4-phosphate + Glycerone phosphate => Sedoheptulose 1,7-bisphosphate. Sedoheptulose 1,7-bisphosphate <=> Glycerone phosphate + D-Erythrose 4-phosphate (R01829, EC 4.1.2.13). Catalysed by fructose-bisphosphate aldolase, class II: FRIFI_2546.
9) From the product of step 7: D-Erythrose 4-phosphate + D-Fructose 6-phosphate <=> Sedoheptulose 7-phosphate + D-Glyceraldehyde 3-phosphate. Reaction R08575 (FRIFI_0685), as in step 2 of module M00007.
10) From the product of step 8: Sedoheptulose 1,7-bisphosphate => Sedoheptulose 7-phosphate. Reaction R01845.
11) Sedoheptulose 7-phosphate + D-Glyceraldehyde 3-phosphate <=> D-Ribose 5-phosphate + D-Xylulose 5-phosphate. Reaction R01641.
12) D-Ribose 5-phosphate <=> D-Ribulose 5-phosphate. Reaction R01056 (FRIFI_0053), as in step 5 of module M00007.
13) From the product of step 11: D-Xylulose 5-phosphate <=> D-Ribulose 5-phosphate. Reaction R01529 (FRIFI_2209), as in step 4 of module M00007.
14) D-Ribulose 5-phosphate => D-Ribulose 1,5-bisphosphate. Reaction R01523.

Reductive acetyl-CoA pathway (Wood-Ljungdahl pathway) (module M00377, partly present)
1) CO2 <=> CO. CO + H2O + 2 Oxidized ferredoxin <=> CO2 + 2 Reduced ferredoxin + 2 H+ (R07157, EC 1.2.7.4). Catalysed by anaerobic carbon-monoxide dehydrogenase iron sulfur subunit: FRIFI_2657.
2) From the substrate of step 1: CO2 => Formate. Reaction R00134 or R12754.
3) Formate + Tetrahydrofolate => 10-Formyltetrahydrofolate. Tetrahydrofolate + Formate + ATP <=> ADP + Orthophosphate + 10-Formyltetrahydrofolate (R00943, EC 6.3.4.3). Catalysed by formate--tetrahydrofolate ligase: FRIFI_2476.
4) 10-Formyltetrahydrofolate => 5,10-Methenyltetrahydrofolate. 5,10-Methenyltetrahydrofolate + H2O <=> 10-Formyltetrahydrofolate + H+ (R01655, EC 3.5.4.9). Catalysed by methylenetetrahydrofolate dehydrogenase (NADP+) / methenyltetrahydrofolate cyclohydrolase: FRIFI_2474.
5) 5,10-Methenyltetrahydrofolate => 5,10-Methylenetetrahydrofolate. 5,10-Methylenetetrahydrofolate + NADP+ <=> 5,10-Methenyltetrahydrofolate + NADPH (R01220, EC 1.5.1.5). Catalysed by methylenetetrahydrofolate dehydrogenase (NADP+) / methenyltetrahydrofolate cyclohydrolase: FRIFI_2474.
6) 5,10-Methylenetetrahydrofolate => 5-Methyltetrahydrofolate. 5-Methyltetrahydrofolate + NAD+ <=> 5,10-Methylenetetrahydrofolate + NADH + H+ (R07168, EC 1.5.1.54). Catalysed by methylenetetrahydrofolate reductase (NADH): FRIFI_2472.
7) CO + 5-Methyltetrahydrofolate => Tetrahydrofolate + Acetyl-CoA. 5-Methyltetrahydrofolate + Co(I) corrinoid protein + H+ <=> Methyl-Co(III) corrinoid protein + Tetrahydrofolate (R02289, EC 2.1.1.258). Catalysed by 5-methyltetrahydrofolate corrinoid/iron sulfur protein methyltransferase: FRIFI_2467. Then: Acetyl-CoA + Co(I) corrinoid protein + H+ <=> CO + Methyl-Co(III) corrinoid protein + CoA (R08433, EC 2.3.1.169). Catalysed by acetyl-CoA synthase: FRIFI_2466. Alternatively: Tetrahydrofolate + Acetyl-CoA <=> 5-Methyltetrahydrofolate + CoA + CO (R10243, EC 2.1.1.258, 2.3.1.169). Catalysed by acetyl-CoA decarbonylase/synthase, CODH/ACS complex subunit delta: FRIFI_2469; acetyl-CoA decarbonylase/synthase, CODH/ACS complex subunit gamma: FRIFI_2468; acetyl-CoA synthase: FRIFI_2466; 5-methyltetrahydrofolate corrinoid/iron sulfur protein methyltransferase: FRIFI_2467.

Propanoyl-CoA metabolism, propanoyl-CoA => succinyl-CoA (module M00741, partly present)
1) Propanoyl-CoA => (S)-Methylmalonyl-CoA. Reaction R01859.
2) (S)-Methylmalonyl-CoA => (R)-Methylmalonyl-CoA. (R)-Methylmalonyl-CoA <=> (S)-Methylmalonyl-CoA (R02765, EC 5.1.99.1). Catalysed by methylmalonyl-CoA/ethylmalonyl-CoA epimerase: FRIFI_1489.
3) (R)-Methylmalonyl-CoA <=> Succinyl-CoA (R00833, EC 5.4.99.2). Catalysed by methylmalonyl-CoA mutase, N-terminal domain: FRIFI_1492; methylmalonyl-CoA mutase, C-terminal domain: FRIFI_1491.

Further reactions
  Acetyl-CoA => Malonyl-CoA. ATP + Acetyl-CoA + HCO3- <=> ADP + Orthophosphate + Malonyl-CoA (R00742, EC 6.4.1.2). Catalysed by acetyl-CoA carboxylase, biotin carboxylase subunit: FRIFI_1326; acetyl-CoA carboxylase carboxyl transferase subunit beta: FRIFI_1325; acetyl-CoA carboxylase biotin carboxyl carrier protein: FRIFI_1327.
  Fumarate <=> (S)-Malate. (S)-Malate <=> Fumarate + H2O (R01082, EC 4.2.1.2). Catalysed by fumarate hydratase subunit alpha: FRIFI_0414; fumarate hydratase subunit beta: FRIFI_0415.
  Crotonoyl-CoA <=> (S)-3-Hydroxybutanoyl-CoA. (S)-3-Hydroxybutanoyl-CoA <=> Crotonoyl-CoA + H2O (R03026, EC 4.2.1.150). Catalysed by short-chain-enoyl-CoA hydratase: FRIFI_1480.
  Acetoacetyl-CoA <=> Acetyl-CoA. 2 Acetyl-CoA <=> CoA + Acetoacetyl-CoA (R00238, EC 2.3.1.9). Catalysed by acetyl-CoA C-acetyltransferase: FRIFI_1478.
  (2S)-Ethylmalonyl-CoA <=> (2R)-Ethylmalonyl-CoA (R09979, EC 5.1.99.1). Catalysed by methylmalonyl-CoA/ethylmalonyl-CoA epimerase: FRIFI_1489.
  Pyruvate => Phosphoenolpyruvate. ATP + Pyruvate + Orthophosphate <=> AMP + Phosphoenolpyruvate + Diphosphate (R00206, EC 2.7.9.1). Catalysed by pyruvate, orthophosphate dikinase: FRIFI_0641.
  Pyruvate => Oxaloacetate. ATP + Pyruvate + HCO3- <=> ADP + Orthophosphate + Oxaloacetate (R00344, EC 6.4.1.1). Catalysed by pyruvate carboxylase: FRIFI_2819.
  Succinyl-CoA <=> 2-Oxoglutarate. 2 Reduced ferredoxin + Succinyl-CoA + CO2 + 2 H+ <=> 2 Oxidized ferredoxin + 2-Oxoglutarate + CoA (R01197, EC 1.2.7.11, 1.2.7.3). Catalysed by 2-oxoglutarate/2-oxoacid ferredoxin oxidoreductase subunit alpha: FRIFI_2696.
  Glycine => Ammonia. Glycine + Tetrahydrofolate + NAD+ <=> 5,10-Methylenetetrahydrofolate + Ammonia + CO2 + NADH + H+ (R01221, EC 1.4.1.27). Catalysed by dihydrolipoyl dehydrogenase: FRIFI_2471; glycine cleavage system H protein: FRIFI_2465.
  (S)-Malate <=> Pyruvate. (S)-Malate + NAD+ <=> Pyruvate + CO2 + NADH + H+ (R00214, EC 1.1.1.38). Catalysed by malate dehydrogenase (oxaloacetate-decarboxylating): FRIFI_0416.
  CO2 <=> Formylmethanofuran. Formylmethanofuran + 2 Oxidized ferredoxin + H2O <=> Methanofuran + 2 Reduced ferredoxin + CO2 + 2 H+ (R03015, EC 1.2.7.12). Catalysed by formylmethanofuran dehydrogenase subunit E: FRIFI_1159.
  Acetate <=> Acetyl phosphate. ATP + Acetate <=> ADP + Acetyl phosphate (R00315, EC 2.7.2.1). Catalysed by acetate kinase: FRIFI_2190.
  Acetyl-CoA => 5-Methyl-5,6,7,8-tetrahydromethanopterin. Acetyl-CoA + 5,6,7,8-Tetrahydromethanopterin <=> CoA + 5-Methyl-5,6,7,8-tetrahydromethanopterin + CO (R09096). Catalysed by acetyl-CoA decarbonylase/synthase, CODH/ACS complex subunit delta: FRIFI_2469; acetyl-CoA decarbonylase/synthase, CODH/ACS complex subunit gamma: FRIFI_2468.
  Propanoyl-CoA => Propenoyl-CoA. Electron-transferring flavoprotein + Propanoyl-CoA <=> Reduced electron-transferring flavoprotein + Propenoyl-CoA (R04432, EC 1.3.8.1). Catalysed by butyryl-CoA dehydrogenase: FRIFI_1477.
  Dihydrolipoylprotein => Lipoylprotein. Dihydrolipoylprotein + NAD+ <=> Lipoylprotein + NADH + H+ (R03815, EC 1.8.1.4). Catalysed by dihydrolipoyl dehydrogenase: FRIFI_2471.
  O-Phospho-L-serine => L-Serine. O-Phospho-L-serine + H2O <=> L-Serine + Orthophosphate (R00582, EC 3.1.3.3). Catalysed by phosphoserine phosphatase: FRIFI_1354.
  CO => Acetyl-CoA. Acetyl-CoA + Tetrahydrosarcinapterin <=> CoA + 5-Methyl-H4SPT + CO (R10219). Catalysed by acetyl-CoA decarbonylase/synthase, CODH/ACS complex subunit delta: FRIFI_2469; acetyl-CoA decarbonylase/synthase, CODH/ACS complex subunit gamma: FRIFI_2468.
  D-Ribose 5-phosphate <=> 5-Phospho-alpha-D-ribose 1-diphosphate. ATP + D-Ribose 5-phosphate <=> AMP + 5-Phospho-alpha-D-ribose 1-diphosphate (R01049, EC 2.7.6.1). Catalysed by ribose-phosphate pyrophosphokinase: FRIFI_0025.
  D-Glyceraldehyde => D-Glycerate. D-Glyceraldehyde + H2O + Oxidized ferredoxin <=> D-Glycerate + H+ + Reduced ferredoxin (R08571, EC 1.2.7.5). Catalysed by aldehyde:ferredoxin oxidoreductase: FRIFI_1725.
  Butanoyl-CoA => Crotonoyl-CoA. Butanoyl-CoA + FAD <=> FADH2 + Crotonoyl-CoA (R01175, EC 1.3.8.1). Catalysed by butyryl-CoA dehydrogenase: FRIFI_1477.
  (S)-3-Hydroxybutanoyl-CoA <=> Acetoacetyl-CoA. (S)-3-Hydroxybutanoyl-CoA + NADP+ <=> Acetoacetyl-CoA + NADPH + H+ (R01976, EC 1.1.1.157). Catalysed by 3-hydroxybutyryl-CoA dehydrogenase: FRIFI_1479.
  2-Oxoglutarate => Succinyl-CoA. 2-Oxoglutarate + CoA + NAD+ <=> Succinyl-CoA + CO2 + NADH + H+ (R08549, EC 1.2.1.105). Catalysed by dihydrolipoyl dehydrogenase: FRIFI_2471.
  alpha-D-Glucose 6-phosphate <=> beta-D-Fructose 6-phosphate (R02740, EC 5.3.1.9). Catalysed by glucose-6-phosphate isomerase: FRIFI_0126.
  L-Serine => Ammonia + Pyruvate. L-Serine <=> Pyruvate + Ammonia (R00220, EC 4.3.1.17, 4.3.1.19). Catalysed by L-serine dehydratase: FRIFI_0520; threonine dehydratase: FRIFI_0518.
  Formylmethanofuran => Formate. Formylmethanofuran + H2O <=> Formate + Methanofuran (R08060, EC 1.2.7.12). Catalysed by formylmethanofuran dehydrogenase subunit E: FRIFI_1159.
  Formaldehyde => Formate. S-(Hydroxymethyl)glutathione + NAD+ <=> S-Formylglutathione + NADH + H+ (R06983, EC 1.1.1.284). Catalysed by S-(hydroxymethyl)glutathione dehydrogenase / alcohol dehydrogenase: FRIFI_2766.

Modules complete in this genome
  Cysteine biosynthesis, serine => cysteine (M00021)
  Glycolysis, core module involving three-carbon compounds (M00002)
  PRPP biosynthesis, ribose-5P => PRPP (M00005)
  Glycolysis (Embden-Meyerhof pathway), glucose => pyruvate (M00001)
  Pentose phosphate pathway, non-oxidative phase, fructose-6P => ribose-5P (M00007)
  Phosphate acetyltransferase-acetate kinase pathway, acetyl-CoA => acetate (M00579)
  Pyruvate oxidation, pyruvate => acetyl-CoA (M00307)
